Murein Recycling in an organism or community that the file does not name
Subsystem of GCF_964248735.1 (pascalaldo/bigg_models_data), a genome-scale metabolic model of an organism or community that the file does not name. It holds 18 reactions and 11 genes.
The model file names no subsystems; reactions are grouped by the subsystem or pathway that their identifiers have in BiGG, VMH, KEGG or MetaCyc, so a group may be only a fragment of its pathway.

1. N-acetylglucosamine kinase, EC 2.7.1.59
   N-Acetyl-D-glucosamine + ATP -> N-Acetyl-D-glucosamine 6-phosphate + ADP + H+  (cytosol)
   Genes: CLOINNGCF_964248735_00715

2. D-alanine-D-alanine dipeptidase, EC 3.4.13.22
   D-Alanyl-D-alanine + H2O -> 2 D-Alanine  (cytosol)
   Genes: CLOINNGCF_964248735_14890

3. L-alanyl-gamma-L-glutamate peptidase, EC 3.4.13.18
   L-alanine-L-glutamate + H2O -> L-Alanine + L-Glutamate  (cytosol)
   Genes: CLOINNGCF_964248735_14875

4. Murein D,D-endopeptidase (murein5px4p) (periplasm)
   H2O + Two disacharide linked murein units, pentapeptide crosslinked tetrapeptide (A2pm->D-ala) (middle of chain) -> Two linked disacharide pentapeptide and tetrapeptide murein units (uncrosslinked, middle of chain)  (periplasm)
   Genes: CLOINNGCF_964248735_04250 or CLOINNGCF_964248735_10265

5. Murein D,D-endopeptidase (murein4px4px4p) (periplasm)
   H2O + Three disacharide linked murein units (tetrapeptide crosslinked tetrapeptide (A2pm->D-ala) & tetrapeptide corsslinked tetrapeptide (A2pm->D-ala)) (middle of chain) -> Three disacharide linked murein units (tetrapeptide crosslinked tetrapeptide (A2pm->D-ala), one uncrosslinked tetrapaptide) (middle of chain)  (periplasm)
   Genes: CLOINNGCF_964248735_04250 or CLOINNGCF_964248735_10265

6. Murein lytic transglycosylase (murein4px4p4p) (periplasm)
   Three disacharide linked murein units (tetrapeptide crosslinked tetrapeptide (A2pm->D-ala), one uncrosslinked tetrapaptide) (middle of chain) -> N-Acetyl-D-glucosamine(anhydrous)N-Acetylmuramyl-tetrapeptide + Two disacharide linked murein units, tetrapeptide corsslinked tetrapeptide (A2pm->D-ala) (middle of chain)  (periplasm)

7. N-Acetyl-D-glucosamine(anhydrous)N-Acetylmuramyl-tetrapeptide amidase (periplasm)
   N-Acetyl-D-glucosamine(anhydrous)N-Acetylmuramyl-tetrapeptide + H2O -> L-alanine-D-glutamate-meso-2,6-diaminoheptanedioate-D-alanine + N-Acetyl-D-glucosamine(anhydrous)N-Acetylmuramic acid  (periplasm)
   Genes: CLOINNGCF_964248735_13320

8. Tetrapeptide L,D-carboxypeptidase (periplasm)
   L-alanine-D-glutamate-meso-2,6-diaminoheptanedioate-D-alanine + H2O -> L-alanine-D-glutamate-meso-2,6-diaminoheptanedioate + D-Alanine  (periplasm)
   Genes: CLOINNGCF_964248735_10265

9. Tripeptide (LalaDgluMdap) transport via ABC system (periplasm)
   L-alanine-D-glutamate-meso-2,6-diaminoheptanedioate [periplasm] + ATP [cytosol] + H2O [cytosol] -> L-alanine-D-glutamate-meso-2,6-diaminoheptanedioate [cytosol] + ADP [cytosol] + H+ [cytosol] + Phosphate [cytosol]
   Genes: CLOINNGCF_964248735_00540 or (CLOINNGCF_964248735_09515 and CLOINNGCF_964248735_09520 and CLOINNGCF_964248735_09530) or (CLOINNGCF_964248735_09515 and CLOINNGCF_964248735_09520 and CLOINNGCF_964248735_09530 and CLOINNGCF_964248735_13500)

10. UDP-N-acetylmuramate:L-alanyl-gamma-D-glutamyl-meso-diaminopimelate ligase
   L-alanine-D-glutamate-meso-2,6-diaminoheptanedioate + ATP + UDP-N-acetylmuramate -> ADP + H+ + Phosphate + UDP-N-acetylmuramoyl-L-alanyl-D-gamma-glutamyl-meso-2,6-diaminopimelate  (cytosol)

11. Tetrapeptide (LalaDgluMdapDala) transport via ABC system (periplasm)
   L-alanine-D-glutamate-meso-2,6-diaminoheptanedioate-D-alanine [periplasm] + ATP [cytosol] + H2O [cytosol] -> L-alanine-D-glutamate-meso-2,6-diaminoheptanedioate-D-alanine [cytosol] + ADP [cytosol] + H+ [cytosol] + Phosphate [cytosol]
   Genes: CLOINNGCF_964248735_00540 or (CLOINNGCF_964248735_09515 and CLOINNGCF_964248735_09520 and CLOINNGCF_964248735_09530) or (CLOINNGCF_964248735_09515 and CLOINNGCF_964248735_09520 and CLOINNGCF_964248735_09530 and CLOINNGCF_964248735_13500)

12. Tetrapeptide L,D-carboxypeptidase
   L-alanine-D-glutamate-meso-2,6-diaminoheptanedioate-D-alanine + H2O -> L-alanine-D-glutamate-meso-2,6-diaminoheptanedioate + D-Alanine  (cytosol)

13. N-Acetyl-D-glucosamine(anhydrous)N-Acetylmuramyl-tetrapeptide L,D-carboxypeptidase (periplasmic)
   N-Acetyl-D-glucosamine(anhydrous)N-Acetylmuramyl-tetrapeptide + H2O -> D-Alanine + N-Acetyl-D-glucosamine(anhydrous)N-Acetylmuramyl-tripeptide  (periplasm)
   Genes: CLOINNGCF_964248735_10265

14. N-Acetyl-D-glucosamine(anhydrous)N-Acetylmuramyl-tripeptide amidase (periplasm)
   N-Acetyl-D-glucosamine(anhydrous)N-Acetylmuramyl-tripeptide + H2O -> L-alanine-D-glutamate-meso-2,6-diaminoheptanedioate + N-Acetyl-D-glucosamine(anhydrous)N-Acetylmuramic acid  (periplasm)
   Genes: CLOINNGCF_964248735_13320

15. Murein D,D-endopeptidase (murein4px4p) (periplasm)
   H2O + Two disacharide linked murein units, tetrapeptide corsslinked tetrapeptide (A2pm->D-ala) (middle of chain) -> Two linked disacharide tetrapeptide murein units (uncrosslinked, middle of chain)  (periplasm)
   Genes: CLOINNGCF_964248735_04250 or CLOINNGCF_964248735_10265

16. Murein lytic transglycosylase (murein4p4p) (periplasm)
   Two linked disacharide tetrapeptide murein units (uncrosslinked, middle of chain) -> 2 N-Acetyl-D-glucosamine(anhydrous)N-Acetylmuramyl-tetrapeptide  (periplasm)

17. Murein L,D-endopeptidase (murein5px3p) (periplasm)
   H2O + Two disacharide linked murein units, pentapeptide corsslinked tripeptide (A2pm->A2pm) (middle of chain) -> Two linked disacharide pentapeptide and tripeptide murein units (uncrosslinked, middle of chain)  (periplasm)

18. Murein lytic transglycosylase (murein4p3p) (periplasm)
   Two linked disacharide tetrapeptide and tripeptide murein units (uncrosslinked, middle of chain) -> N-Acetyl-D-glucosamine(anhydrous)N-Acetylmuramyl-tripeptide + N-Acetyl-D-glucosamine(anhydrous)N-Acetylmuramyl-tetrapeptide  (periplasm)

Genes: CLOINNGCF_964248735_00540, CLOINNGCF_964248735_09515, CLOINNGCF_964248735_09520, CLOINNGCF_964248735_09530, CLOINNGCF_964248735_13500, CLOINNGCF_964248735_10265, CLOINNGCF_964248735_00715, CLOINNGCF_964248735_13320, CLOINNGCF_964248735_14890, CLOINNGCF_964248735_14875, CLOINNGCF_964248735_04250